Cardiolipin Biosynthesis CL(i-15:0/i-16:0/i-17:0/18:2(9Z,11Z)) (SMP0570780, PW604478)

Organism: Bos taurus
Category: Metabolite Pathway / Metabolic
Propagated by homology from SMP0449018

Summary:
Cardiolipin (CL) is an important component of the inner mitochondrial membrane where it constitutes about 20% of the total lipid composition. It is essential for the optimal function of numerous enzymes that are involved in mitochondrial energy metabolism (Wikipedia). Cardiolipin biosynthesis occurs mainly in the mitochondria, but there also exists an alternative synthesis route for CDP-diacylglycerol that takes place in the endoplasmic reticulum. This second route may supplement this pathway. All membrane-localized enzymes are coloured dark green in the image. First, dihydroxyacetone phosphate (or glycerone phosphate) from glycolysis is used by the cytosolic enzyme glycerol-3-phosphate dehydrogenase [NAD(+)] to synthesize sn-glycerol 3-phosphate. Second, the mitochondrial outer membrane enzyme glycerol-3-phosphate acyltransferase esterifies an acyl-group to the sn-1 position of sn-glycerol 3-phosphate to form 1-acyl-sn-glycerol 3-phosphate (lysophosphatidic acid or LPA). Third, the enzyme 1-acyl-sn-glycerol-3-phosphate acyltransferase converts LPA into phosphatidic acid (PA or 1,2-diacyl-sn-glycerol 3-phosphate) by esterifying an acyl-group to the sn-2 position of the glycerol backbone. PA is then transferred to the inner mitochondrial membrane to continue cardiolipin synthesis. Fourth, magnesium-dependent phosphatidate cytidylyltransferase catalyzes the conversion of PA into CDP-diacylglycerol. Fifth, CDP-diacylglycerol--glycerol-3-phosphate 3-phosphatidyltransferase synthesizes phosphatidylglycerophosphate (PGP). Sixth, phosphatidylglycerophosphatase and protein-tyrosine phosphatase dephosphorylates PGP to form phosphatidylglycerol (PG). Last, cardiolipin synthase catalyzes the synthesis of cardiolipin by transferring a phosphatidyl group from a second CDP-diacylglycerol to PG. It requires a divalent metal cation cofactor.

Proteins:
Glycerol-3-phosphate dehydrogenase [NAD(+)], cytoplasmic (GPD1, Q5EA88); Glycerol-3-phosphate dehydrogenase [NAD(+)], cytoplasmic (GPD1, Q2HJE6); Phosphatidate cytidylyltransferase 2 (CDS2, A0JNC1); CDP-diacylglycerol--glycerol-3-phosphate 3-phosphatidyltransferase, mitochondrial (PGS1, Q2KJ28); Glycerol-3-phosphate acyltransferase; 1-Acyl-sn-glycerol-3-phosphate acyltransferase epsilon; Phosphatidylglycerophosphatase and protein-tyrosine phosphatase 1; Cardiolipin synthase

Genes in the diagram:
GPAM, AGPAT4, PTPMT1, CRLS1

Metabolites:
CDP-DG(i-15:0/i-16:0); CDP-DG(i-17:0/18:2(9Z,11Z)); Coenzyme A; Cytidine monophosphate; Cytidine triphosphate; Dihydroxyacetone phosphate; Glycerol 3-phosphate; Hydrogen Ion; Isohexadecanoyl-CoA; Isopentadecanoyl-CoA; LysoPA(i-15:0/0:0); NAD; NADH; PG(16:0/16:0); Phosphate; Pyrophosphate; Water

Reactions among these elements:
1. Dihydroxyacetone phosphate + NADH => Glycerol 3-phosphate + NAD; catalysed by Glycerol-3-phosphate dehydrogenase [NAD(+)], cytoplasmic (GPD1)
2. Isopentadecanoyl-CoA + Glycerol 3-phosphate => Coenzyme A + LysoPA(i-15:0/0:0); catalysed by Glycerol-3-phosphate acyltransferase

References:
PMID 16305752, PMID 16276094, PMID 19393038